MetaCyc:pentose phosphate pathway (oxidative branch) I in Arabidopsis thaliana
Subsystem of Model Exported from COBRA Toolbox (emilpaulitz/PCM), a genome-scale metabolic model of Arabidopsis thaliana. It holds 4 reactions and 10 genes.

- NADP+ + D-Glucose 6-phosphate → NADPH + 3 H+, proton + Glucono-delta-lactone-6-phosphate in the chloroplast. D-glucose-6-phosphate:NADP+ 1-oxidoreductase (EC 1.1.1.49), encoded by LOC113271695 or LOC113281005 or LOC113358055 or lcl_NC_039360.1_prot_XP_026457347.1_5231 or lcl_NC_039361.1_prot_XP_026377380.1_4506 or lcl_NC_039362.1_prot_XP_026383317.1_380 or lcl_NC_039362.1_prot_XP_026385419.1_366.
- H2O, water + Glucono-delta-lactone-6-phosphate → H+, proton + 6-Phospho-D-gluconate in the chloroplast. 6-Phosphogluconolactonase (EC 3.1.1.31), encoded by LOC113348275 or LOC113349083.
- NAD+ + 6-Phospho-D-gluconate ⇌ NADH + CO2, carbon dioxide + Ribulose 5-phosphate in the chloroplast. 6PG dehydrogenase (EC 1.1.1.44), encoded by lcl_NC_039364.1_prot_XP_026398771.1_203.
- NADP+ + 6-Phospho-D-gluconate ⇌ NADPH + CO2, carbon dioxide + Ribulose 5-phosphate in the chloroplast. 6PG dehydrogenase (EC 1.1.1.44), encoded by lcl_NC_039364.1_prot_XP_026398771.1_203.

Genes: LOC113271695, LOC113281005, LOC113358055, lcl_NC_039360.1_prot_XP_026457347.1_5231, lcl_NC_039361.1_prot_XP_026377380.1_4506, lcl_NC_039362.1_prot_XP_026383317.1_380, lcl_NC_039362.1_prot_XP_026385419.1_366, lcl_NC_039364.1_prot_XP_026398771.1_203, LOC113348275, LOC113349083